One subsystem of AGORA2 Salmonella enterica subsp enterica serovar Agona str 19 F 03, a genome-scale metabolic model of Salmonella enterica subsp enterica serovar Agona str 19 F 03, version 2.01: 23 reactions and 21 genes.

- S-Adenosyl-L-methionine + zymosterol <=> S-Adenosyl-L-homocysteine + Fecosterol + H+ in the cytosol. S-Adenosyl-L-methionine:zymosterol C-methyltransferase, encoded by SA19_RS21935 or WP_000816247.1.
- S-Adenosyl-L-methionine + Cycloartenol <=> 24-Methylenecycloartanol + S-Adenosyl-L-homocysteine + H+ in the cytosol. S-Adenosyl-L-methionine: Cycloartenol Methyltransferase, encoded by WP_000816247.1 or SA19_RS21935.
- Protein N6,N6-dimethyl-L-lysine + S-Adenosyl-L-methionine <=> Protein N6,N6,N6-trimethyl-L-lysine + S-Adenosyl-L-homocysteine in the cytosol. S-Adenosyl-L-methionine:cytochrome-c-L-lysine N6-methyltransferase, encoded by SA19_RS11170.
- S-Adenosyl-L-methionine + Calmodulin L-lysine <=> S-Adenosyl-L-homocysteine + Calmodulin N6-methyl-L-lysine + H+ in the cytosol. S-Adenosyl-L-methionine:calmodulin-L-lysine N6-methyltransferase, encoded by SA19_RS11170.
- 16-Methoxy-2,3-dihydro-3-hydroxytabersonine + S-Adenosyl-L-methionine <=> S-Adenosyl-L-homocysteine + Deacetoxyvindoline + H+ in the cytosol. S-adenosyl-L-methionine:16-methoxy-2,3-dihydro-3-hydroxytabersonine N-methyltransferase, encoded by WP_000805486.1 or SA19_RS25095.
- S-Adenosyl-L-methionine + Apigenin <=> Acacetin + S-Adenosyl-L-homocysteine + H+ in the cytosol. S-Adenosyl-L-methionine:5,7,4-trihydroxyflavone 4-O-methyltransferase, encoded by SA19_RS08340 or WP_000098879.1.
- Flavonol 3-O-D-glucoside + Malonyl-CoA <=> CoA + Flavonol 3-O-(6-O-malonyl-beta-D-glucoside) in the cytosol. Malonyl-CoA:flavonol-3-O-beta-D-glucoside malonyltransferase, encoded by WP_024140001.1.
- Isotrifoliin + Malonyl-CoA <=> CoA + Quercetin 3-O-malonylglucoside in the cytosol. malonyl-CoA:flavonol-3-O-beta-D-glucoside 6-O-malonyltransferase, encoded by WP_024140001.1.
- Caffeoyl-CoA + Pelargonidin 3,5-di-beta-D-glucoside <=> CoA + H+ + Pelargonidin 3-glucoside 5-caffeoylglucoside in the cytosol. hydroxycinnamoyl-CoA:anthocyanidin 3,5-diglucoside 5-O-glucoside-6-O-hydroxycinnamoyltransferase, encoded by SA19_RS24585.
- Caffeoyl-CoA + Delphinidin 3,5-diglucoside <=> CoA + Delphinidin 3-glucoside 5-caffoyl-glucoside + H+ in the cytosol. hydroxycinnamoyl-CoA:anthocyanidin 3,5-diglucoside 5-O-glucoside-6-O-hydroxycinnamoyltransferase, encoded by SA19_RS24585.
- 4-coumaroyl-CoA(4-) + Pelargonidin 3,5-di-beta-D-glucoside <=> Pelargonidin 3-O-beta-D-glucoside 5-O-(6-coumaroyl-beta-D-glucoside) + CoA in the cytosol. hydroxycinnamoyl-CoA:anthocyanidin 3,5-diglucoside 5-O-glucoside-6-O-hydroxycinnamoyltransferase, encoded by SA19_RS24585.
- 4-coumaroyl-CoA(4-) + Delphinidin 3,5-diglucoside <=> Delphinidin 3-O-beta-D-glucoside 5-O-(6-coumaroyl-beta-D-glucoside) + CoA in the cytosol. hydroxycinnamoyl-CoA:anthocyanidin 3,5-diglucoside 5-O-glucoside-6-O-hydroxycinnamoyltransferase, encoded by SA19_RS24585.
- Caffeoyl-CoA + Cyanin <=> Cyanidin 3-glucoside 5-caffeoylglucoside + CoA + H+ in the cytosol. hydroxycinnamoyl-CoA:anthocyanidin 3,5-diglucoside 5-O-glucoside-6-O-hydroxycinnamoyltransferase, encoded by SA19_RS24585.
- 4-coumaroyl-CoA(4-) + Cyanin <=> Cyanidin 3-O-beta-D-glucoside 5-O-(6-coumaroyl-beta-D-glucoside) + CoA in the cytosol. hydroxycinnamoyl-CoA:anthocyanidin 3,5-diglucoside 5-O-glucoside-6-O-hydroxycinnamoyltransferase, encoded by SA19_RS24585.
- Kievitone hydrate <=> H2O + Kievitone in the cytosol. Kievitone-hydrate hydro-lyase, encoded by SA19_RS17385.
- 4-Methylumbelliferyl acetate + H2O <=> Acetate + H+ + Hymecromone in the cytosol. 4-Methylumbelliferyl-acetate acylhydrolase, encoded by SA19_RS15530 or WP_000801780.1.
- anthranilate + Malonyl-CoA <=> CoA + N-Malonylanthranilate in the cytosol. Malonyl-CoA:anthranilate N-malonyltransferase, encoded by SA19_RS26335 or WP_001186676.1.
- NAD+ + (R)-Mandelate <=> Benzoylformate + H+ + NADH in the cytosol. (R)-mandelate:NAD+ 2-oxidoreductase, encoded by SA19_RS09260 or WP_000799940.1 or WP_001289141.1.
- O2 + Quercetin <=> 2-Protocatechoylphloroglucinolcarboxylate + carbon monoxide in the cytosol. quercetin:oxygen 2,3-oxidoreductase (decyclizing), encoded by WP_000809966.1 or WP_000639780.1.
- H2O + NAD+ + (R)-(+)-Citronellal <=> Citronellate + 2 H+ + NADH in the cytosol. (R)-(+)-Citronellal:NAD+ Oxidoreductase, encoded by SA19_RS09260 or WP_001289141.1 or WP_000799940.1.
- H2O + NAD+ + (S)-3,7-Dimethyloct-6-enal <=> Citronellate + 2 H+ + NADH in the cytosol. (S)-(-)-Citronellal:NAD+ Oxidoreductase, encoded by SA19_RS09260 or WP_000799940.1 or WP_001289141.1.
- Violaxanthin <=> Neoxanthin in the cytosol. violaxanthin-neoxanthin isomerase (epoxide-opening), encoded by SA19_RS25135 or SA19_RS23555.
- 9-cis-Neoxanthin <=> 9-cis-Violaxanthin in the cytosol. violaxanthin-neoxanthin isomerase (epoxide-opening), encoded by SA19_RS25135 or SA19_RS23555.

Subsystem: Flavonoid, isoflavonoid, and polyphenol metabolism